EMBL GEMs Bhargavaea cecembensis B C2: Inorganic Ion Transport and Metabolism
Organism: Bhargavaea cecembensis B C2
17 reactions and 5 genes.
The model file names no subsystems; reactions are grouped by the subsystem or pathway that their identifiers have in BiGG, VMH, KEGG or MetaCyc, so a group may be only a fragment of its pathway.

1. Calcium / sodium antiporter (1:1) (CAt6pp)
   Calcium [cytosol] + Sodium [periplasm] <-> Sodium [cytosol] + Calcium [periplasm]
   Genes: WP_040226541.1

2. Mercury (Hg+2) ABC transporter (periplasm) (HG2abcpp)
   ATP [cytosol] + H2O [cytosol] + Hg2+ [cytosol] -> ADP [cytosol] + H+ [cytosol] + Phosphate [cytosol] + Hg2+ [periplasm]
   Genes: WP_052455598.1

3. Magnesium (Mg+2) ABC transporter (ubtake, periplasm) (MG2uabcpp), EC 3.6.3.2
   ATP [cytosol] + H2O [cytosol] + Magnesium [periplasm] -> ADP [cytosol] + H+ [cytosol] + Magnesium [cytosol] + Phosphate [cytosol]
   Genes: WP_040224848.1

4. Manganese transport in via permease (no H+) (MN2tpp)
   Mn2+ [periplasm] -> Mn2+ [cytosol]
   Genes: WP_040225329.1

5. Sodium transport out via proton antiport (cytoplasm to periplasm) (NAt3pp)
   Sodium [cytosol] + H+ [periplasm] -> H+ [cytosol] + Sodium [periplasm]
   Genes: WP_040227466.1

6. Ammonia reversible transport (periplasm) (NH4tpp)
   Ammonium [periplasm] <-> Ammonium [cytosol]
   Genes: none (spontaneous)

7. Nitrite transport in via proton symport, reversible (periplasm) (NO2t2rpp)
   H+ [periplasm] + Nitrite [periplasm] <-> H+ [cytosol] + Nitrite [cytosol]

8. Cadmium (Cd+2) ABC transporter (periplasm) (CD2abcpp), EC 3.6.3.46
   ATP [cytosol] + Cadmium [cytosol] + H2O [cytosol] -> ADP [cytosol] + H+ [cytosol] + Phosphate [cytosol] + Cadmium [periplasm]
   Genes: WP_052455598.1

9. Cadmium (+2) transport in via permease (no H+) (CD2tpp)
   Cadmium [periplasm] -> Cadmium [cytosol]
   Genes: WP_040225329.1

10. Cobalt (Co+2) ABC transporter (periplasm) (COBALT2abcpp)
   ATP [cytosol] + Co2+ [cytosol] + H2O [cytosol] -> ADP [cytosol] + H+ [cytosol] + Phosphate [cytosol] + Co2+ [periplasm]
   Genes: WP_052455598.1

11. Cobalt transport in via permease (no H+) (COBALT2tpp)
   Co2+ [periplasm] -> Co2+ [cytosol]
   Genes: WP_040225329.1

12. Copper (Cu+2) ABC transporter (periplasm) (CU2abcpp), EC 3.6.3.4
   ATP [cytosol] + Cu2+ [cytosol] + H2O [cytosol] -> ADP [cytosol] + H+ [cytosol] + Phosphate [cytosol] + Cu2+ [periplasm]
   Genes: WP_052455598.1

13. Copper transport in via permease (no H+) (CU2tpp)
   Cu2+ [periplasm] -> Cu2+ [cytosol]
   Genes: WP_040225329.1

14. Nickle (Ni+2) ABC transporter (periplasm) (NI2abcpp), EC 3.6.3.24
   ATP [cytosol] + H2O [cytosol] + Nickel [cytosol] -> ADP [cytosol] + H+ [cytosol] + Phosphate [cytosol] + Nickel [periplasm]
   Genes: WP_052455598.1

15. Nickel (+2) transport in via permease (no H+) (NI2tpp)
   Nickel [periplasm] -> Nickel [cytosol]

16. Zinc (Zn+2) ABC transporter, efflux (periplasm) (ZN2abcpp), EC 3.6.3.5
   ATP [cytosol] + H2O [cytosol] + Zinc [cytosol] -> ADP [cytosol] + H+ [cytosol] + Phosphate [cytosol] + Zinc [periplasm]
   Genes: WP_052455598.1

17. Zinc transport in via permease (no H+) (ZN2tpp)
   Zinc [periplasm] -> Zinc [cytosol]
   Genes: WP_040225329.1

Genes: WP_040226541.1, WP_052455598.1, WP_040225329.1, WP_040224848.1, WP_040227466.1